Pathway: Fatty acid degradation - Helicobacter pylori BM012S
KEGG pathway hez00071
Organism: Helicobacter pylori BM012S (Prokaryotes > Bacteria > Campylobacterota > Helicobacter)
Projected from a reference pathway through KEGG orthologs, so not all of it need apply to this organism.
Class: Metabolism > Lipid metabolism

## Reactions
- 3-Oxohexanoyl-CoA <=> Butanoyl-CoA + Acetyl-CoA. Acetyl-CoA + Butanoyl-CoA <=> CoA + 3-Oxohexanoyl-CoA (R01177, EC 2.3.1.9). Catalysed by acetyl-CoA C-acetyltransferase: U064_0998.
- Acetoacetyl-CoA <=> Acetyl-CoA. 2 Acetyl-CoA <=> CoA + Acetoacetyl-CoA (R00238, EC 2.3.1.9). Catalysed by acetyl-CoA C-acetyltransferase: U064_0998.
